Path2Models BMID000000142449: Aminoacyl-tRNA biosynthesis
Organism: Staphylococcus aureus subsp. aureus HO 5096 0412
24 reactions and 24 genes.
The model assigns no subsystems; reactions are grouped by the KEGG pathway of their KEGG reaction, so a group may be only a fragment of its pathway. Arrows are two-way because the pipeline did not curate directions.

- (6S)-5,6,7,8-tetrahydrofolate + N-formylmethionyl-tRNA(fMet) <-> 10-formyltetrahydrofolate(2-) + Met-tRNA(Met) in the intracellular. 10-Formyltetrahydrofolate:L-methionyl-tRNA N-formyltransferase (EC 2.1.2.9), encoded by SAEMRSA15_10490. KEGG R03940.
- H(+) + diphosphate(3-) + AMP + Met-tRNA(Met) <-> ATP + L-methionine zwitterion + tRNA(Met) in the intracellular. L-Methionine:tRNAMet ligase (AMP-forming) (EC 6.1.1.10), encoded by SAEMRSA15_04160. KEGG R03659.
- H(+) + ATP + L-cysteine zwitterion + tRNA(Cys) <-> diphosphate(3-) + AMP + L-cysteinyl-tRNA(Cys) in the intracellular. L-Cysteine:tRNA(Cys) ligase (AMP-forming) (EC 6.1.1.16), encoded by SAEMRSA15_04560. KEGG R03650.
- H(+) + diphosphate(3-) + AMP + L-isoleucyl-tRNA(Ile) <-> L-isoleucine zwitterion + ATP + tRNA(Ile) in the intracellular. L-Isoleucine:tRNA(Ile) ligase (AMP-forming) (EC 6.1.1.5), encoded by SAEMRSA15_10260. KEGG R03656.
- H(+) + diphosphate(3-) + AMP + Asn-tRNA(Asn) <-> L-asparagine zwitterion + ATP + tRNA(Asn) in the intracellular. L-Asparagine:tRNA(Asn) ligase (AMP-forming) (EC 6.1.1.22), encoded by SAEMRSA15_13150. KEGG R03648.
- H(+) + diphosphate(3-) + AMP + L-histidyl-tRNA(His) <-> L-histidine zwitterion + ATP + tRNA(His) in the intracellular. L-Histidine:tRNA(His) ligase (AMP-forming) (EC 6.1.1.21), encoded by SAEMRSA15_15480. KEGG R03655.
- H(+) + diphosphate(3-) + AMP + L-phenylalanyl-tRNA(Phe) <-> ATP + tRNA(Phe) + L-phenylalanine in the intracellular. L-Phenylalanine:tRNA(Ala) ligase (AMP-forming) (EC 6.1.1.20), encoded by SAEMRSA15_09680 or SAEMRSA15_09690. KEGG R03660.
- 2 H(+) + diphosphate(3-) + AMP + Arg-tRNA(Arg) <-> ATP + L-argininium(1+) + tRNA(Arg) in the intracellular. L-Arginine:tRNA(Arg) ligase (AMP-forming) (EC 6.1.1.19), encoded by SAEMRSA15_05350. KEGG R03646.
- H(+) + diphosphate(3-) + AMP + glycyl-tRNA(Gly) <-> glycine + ATP + tRNA(Gly) in the intracellular. glycine:tRNA(Gly) ligase (AMP-forming) (EC 6.1.1.14), encoded by SAEMRSA15_14850. KEGG R03654.
- ATP + L-aspartate(1-) + tRNA(Asp) <-> diphosphate(3-) + AMP + L-aspartyl-tRNA(Asn) in the intracellular. L-Aspartate:tRNA(Asp) ligase (AMP-forming) (EC 6.1.1.12, 6.1.1.23), encoded by SAEMRSA15_15470. KEGG R05577.
- H2O + ATP + L-glutamine zwitterion + L-aspartyl-tRNA(Asn) <-> 2 H(+) + ADP + L-glutamate + Asn-tRNA(Asn) + phosphate in the intracellular. Asp-tRNA(Asn):L-glutamine amido-ligase (ADP-forming) (EC 6.3.5.6), encoded by SAEMRSA15_18060 or SAEMRSA15_18070 or SAEMRSA15_18080. KEGG R04212.
- H2O + ATP + L-glutamine zwitterion + L-glutamyl-tRNA(Glu) <-> 2 H(+) + ADP + L-glutamate + Gln-tRNA(Gln) + phosphate in the intracellular. Glu-tRNA(Gln):L-glutamine amido-ligase(ADP-forming) (EC 6.3.5.7), encoded by SAEMRSA15_18060 or SAEMRSA15_18070 or SAEMRSA15_18080. KEGG R03905.
- H(+) + ATP + tRNA(Gln) + L-glutamate <-> diphosphate(3-) + AMP + L-glutamyl-tRNA(Glu) in the intracellular. L-Glutamate:tRNA(Gln) ligase (AMP-forming) (EC 6.1.1.24), encoded by SAEMRSA15_04540. KEGG R03651.
- ATP + L-glutamate + tRNA(Glu) <-> diphosphate(3-) + AMP + L-glutamyl-tRNA(Glu) in the intracellular. L-glutamate:tRNA(Glu) ligase (AMP-forming) (EC 6.1.1.17, 6.1.1.24), encoded by SAEMRSA15_04540. KEGG R05578.
- H(+) + diphosphate(3-) + AMP + L-seryl-tRNA(Ser) <-> ATP + L-serine + tRNA(Ser) in the intracellular. L-Serine:tRNA(Ser) ligase (AMP-forming) (EC 6.1.1.11), encoded by SAEMRSA15_00090. KEGG R03662.
- H(+) + ATP + L-serine + tRNA(Sec) <-> diphosphate(3-) + AMP + L-seryl-tRNA(Sec) in the intracellular. L-serine:tRNASec ligase (AMP-forming) (EC 6.1.1.11), encoded by SAEMRSA15_00090. KEGG R08218.
- H(+) + diphosphate(3-) + AMP + L-valyl-tRNA(Val) <-> L-valine zwitterion + ATP + tRNA(Val) in the intracellular. L-Valine:tRNAVal ligase (AMP-forming) (EC 6.1.1.9), encoded by SAEMRSA15_15740. KEGG R03665.
- H(+) + diphosphate(3-) + AMP + Ala-tRNA(Ala) <-> ATP + L-alanine zwitterion + tRNA(Ala) in the intracellular. L-Alanine:tRNA(Ala) ligase (AMP-forming) (EC 6.1.1.7), encoded by SAEMRSA15_15360. KEGG R03038.
- H(+) + ATP + L-lysinium(1+) + MNXM95609 <-> diphosphate(3-) + AMP + L-lysyl-tRNA(Lys) in the intracellular. L-Lysine:tRNALys ligase (AMP-forming) (EC 6.1.1.6), encoded by SAEMRSA15_04430. KEGG R03658.
- H(+) + diphosphate(3-) + AMP + Leu-tRNA(Leu) <-> L-leucine zwitterion + ATP + tRNA(Leu) in the intracellular. L-Leucine:tRNA(Leu) ligase (AMP-forming) (EC 6.1.1.4), encoded by SAEMRSA15_16660. KEGG R03657.
- H(+) + diphosphate(3-) + AMP + L-threonyl-tRNA(Thr) <-> L-threonine zwitterion + ATP + tRNA(Thr) in the intracellular. L-Threonine:tRNA(Thr) ligase (AMP-forming) (EC 6.1.1.3), encoded by SAEMRSA15_15930. KEGG R03663.
- H(+) + diphosphate(3-) + AMP + L-tryptophyl-tRNA(Trp) <-> ATP + tRNA(Trp) + L-tryptophan zwitterion in the intracellular. L-Tryptophan -tRNA(Trp) ligase (AMP-forming) (EC 6.1.1.2), encoded by SAEMRSA15_08260. KEGG R03664.
- H(+) + diphosphate(3-) + AMP + L-tyrosyl-tRNA(Tyr) <-> ATP + L-tyrosine zwitterion + tRNA(Tyr) in the intracellular. L-Tyrosine:tRNA(Tyr) ligase (AMP-forming) (EC 6.1.1.1), encoded by SAEMRSA15_16370. KEGG R02918.
- H(+) + diphosphate(3-) + AMP + L-prolyl-tRNA(Pro) <-> L-proline + ATP + tRNA(Pro) in the intracellular. L-proline:tRNA(Pro) ligase (AMP-forming) (EC 6.1.1.15), encoded by SAEMRSA15_10960. KEGG R03661.

Genes: SAEMRSA15_10490, SAEMRSA15_10260, SAEMRSA15_13150, SAEMRSA15_15480, SAEMRSA15_09680, SAEMRSA15_09690, SAEMRSA15_05350, SAEMRSA15_04560, SAEMRSA15_14850, SAEMRSA15_15470, SAEMRSA15_00090, SAEMRSA15_04160, SAEMRSA15_15740, SAEMRSA15_15360, SAEMRSA15_04430, SAEMRSA15_16660, SAEMRSA15_15930, SAEMRSA15_08260, SAEMRSA15_16370, SAEMRSA15_10960, SAEMRSA15_18060, SAEMRSA15_18070, SAEMRSA15_18080, SAEMRSA15_04540